One subsystem of Path2Models BMID000000142234, a genome-scale metabolic model of Mannheimia haemolytica M42548: 1 reaction and 1 gene.
The model assigns no subsystems; reactions are grouped by the KEGG pathway of their KEGG reaction, so a group may be only a fragment of its pathway. Arrows are two-way because the pipeline did not curate directions.

- H(+) + NADH(2-) + acetyl-CoA(4-) <=> CoA + acetaldehyde + NAD(+) in the intracellular. acetaldehyde:NAD+ oxidoreductase (CoA-acetylating) (EC 1.2.1.10), encoded by MHH_c26180.

Subsystem: Xylene degradation